De Novo Triacylglycerol Biosynthesis TG(18:3(6Z,9Z,12Z)/20:2(11Z,14Z)/20:4(5Z,8Z,11Z,14Z)) (SMP0090977, PW091997)

Organism: Rattus norvegicus
Category: Metabolic

Description
A triglyceride (TG, triacylglycerol, TAG, or triacylglyceride) is an ester derived from glycerol and three fatty acids. Triglycerides are the main constituents of body fat in humans and other animals, as well as vegetable fat. They are also present in the blood to enable the bidirectional transference of adipose fat and blood glucose from the liver, and are a major component of human skin oils (Wikipedia). De novo biosynthesis of triglycerides is also known as the phosphatidic acid pathway, and it is mainly associated with the liver and adipose tissue. All membrane-localized enzymes are coloured dark green in the image. First, dihydroxyacetone phosphate (or glycerone phosphate) from glycolysis is used by the cytosolic enzyme glycerol-3-phosphate dehydrogenase [NAD(+)] to synthesize sn-glycerol 3-phosphate. Second, the mitochondrial outer membrane enzyme glycerol-3-phosphate acyltransferase esterifies an acyl-group to the sn-1 position of sn-glycerol 3-phosphate to form 1-acyl-sn-glycerol 3-phosphate (lysophosphatidic acid or LPA). The next three steps are localized to the endoplasmic reticulum membrane. The enzyme 1-acyl-sn-glycerol-3-phosphate acyltransferase converts LPA into phosphatidic acid (1,2-diacyl-sn-glycerol 3-phosphate) by esterifying an acyl-group to the sn-2 position of the glycerol backbone. Next, magnesium-dependent phosphatidate phosphatase catalyzes the conversion of phosphatidic acid into diacylglycerol. Last, the enzyme diacylglycerol O-acyltransferase synthesizes triacylglycerol from diacylglycerol and a fatty acyl-CoA.

Reactions and transport
1. NADH + Dihydroxyacetone phosphate + Hydrogen Ion => NAD + Glycerol 3-phosphate; catalysed by Glycerol-3-phosphate dehydrogenase [NAD(+)], cytoplasmic (Gpd1l)
2. gamma-Linolenoyl-CoA + Glycerol 3-phosphate => Coenzyme A + LPA(18:3(6Z,9Z,12Z)/0:0); catalysed by Glycerol-3-phosphate acyltransferase 2, mitochondrial (Gpat2)
3. Transport: LPA(18:3(6Z,9Z,12Z)/0:0) [Mitochondrial Outer Membrane] => LPA(18:3(6Z,9Z,12Z)/0:0) [Endoplasmic Reticulum Membrane]
4. LPA(18:3(6Z,9Z,12Z)/0:0) + Eicosadienoyl-CoA => Coenzyme A + PA(18:3(6Z,9Z,12Z)/20:2(11Z,14Z)); catalysed by 1-acylglycerol-3-phosphate O-acyltransferase 1
5. PA(18:3(6Z,9Z,12Z)/20:2(11Z,14Z)) + Water => DG(18:3(6Z,9Z,12Z)/20:2(11Z,14Z)/0:0) + Phosphate; catalysed by Lipin 2
6. DG(18:3(6Z,9Z,12Z)/20:2(11Z,14Z)/0:0) + Arachidonyl-CoA => Coenzyme A + TG(18:3(6Z,9Z,12Z)/20:2(11Z,14Z)/20:4(5Z,8Z,11Z,14Z)); catalysed by Diacylglycerol O-acyltransferase (Dgat1)

Linked pathways
Glycolysis via Dihydroxyacetone phosphate

Proteins
Glycerol-3-phosphate dehydrogenase [NAD(+)] (Gpd1l, D3ZAP9); Glycerol-3-phosphate acyltransferase 2, mitochondrial (Gpat2, D3ZI76); 1-acylglycerol-3-phosphate O-acyltransferase 1; Lipin 2; Diacylglycerol O-acyltransferase 1 (Dgat1, Q9ERM3)

Metabolites
Arachidonyl-CoA; Coenzyme A; DG(18:3(6Z,9Z,12Z)/20:2(11Z,14Z)/0:0); Dihydroxyacetone phosphate; Eicosadienoyl-CoA; Glycerol 3-phosphate; Hydrogen Ion; LPA(18:3(6Z,9Z,12Z)/0:0); NAD; NADH; PA(18:3(6Z,9Z,12Z)/20:2(11Z,14Z)); Phosphate; TG(18:3(6Z,9Z,12Z)/20:2(11Z,14Z)/20:4(5Z,8Z,11Z,14Z)); Water; gamma-Linolenoyl-CoA